# Cardiolipin Biosynthesis CL(14:0/15:1(11Z)/15:1(11Z)/20:1(13Z)) (SMP0007931, PW008789)

Organism: Saccharomyces cerevisiae
Category: Metabolic

## Description
The biosynthesis of cardiolipin (CL) begins in the endoplasmic reticulum. Glycerone phosphate interacts with an NADPH resulting in the release of NADP and glycerol 3-phosphate. Glycerol 3-phosphate reacts with glycerol-3-phosphate O-acyltransferase resulting in the release of 1-acyl-sn-glycerol 3-phosphate (lysophosphatidic acid or LysoPA). The resulting compound reacts with an acyl-CoA via lysophosphatidate acyltransferase, resulting in the release of a phosphatidic acid (PA or 1,2-diacyl-sn-glycerol 3-phosphate). Phosphatidic acid is transported to the mitochondrial outer membrane. Once in, it gets transported into the mitochondrial inner membrane. The phosphatidic acid reacts with cytidine triphosphate through a phosphatidate cytidyltransferase resulting in the release of a CDP-diacylglycerol (CDP-DG). The resulting compound reacts with a glycerol 3-phosphate through a CDP-diacylglycerol-glycerol-3-phosphate 3-phosphatidyltransferase resulting in the release of cytidine monophosphate and phosphatidylglycerophosphate (PGP). PGP reacts with phosphatidylglycerophosphatase GEP4 resulting in the release of phosphatidylglycerol (PG). PG reacts with a CDP-DG through a cardiolipin synthase resulting in the release of CL and cytidine monophosphate. Cardiolipin remodelling begins with the removal of an acyl chain to form 1-monolysocardiolipin (1-MLCL) via the lipase Cld1p. This is followed by the enzyme Taz1p transferring an acyl chain from a phospholipid (e.g. phosphatidylcholine) to reform cardiolipin.

## Reactions and transport
1. Hydrogen Ion + Glycerone phosphate + NADPH => NADP + Glycerol 3-phosphate
2. (2E)-Hexadecenoyl-CoA + Glycerol 3-phosphate => Coenzyme A + 1-palmitoylglycerol 3-phosphate; catalysed by Glycerol-3-phosphate O-acyltransferase (GPT2, SCT1)
3. Palmityl-CoA + 1-palmitoylglycerol 3-phosphate => Coenzyme A + PA(14:0/15:1(11Z)); catalysed by oleoyl-CoA: lysophosphatidate acyltransferase (LOA1, ALE1, TGL4, SLC1, TGL5)
4. Transport: PA(14:0/15:1(11Z)) [Mitochondrial Outer Membrane] => PA(14:0/15:1(11Z)) [Inner Membrane]; transporter: Ups1/Mdm35p heterodimer (UPS1, MDM35)
5. Transport: PA(14:0/15:1(11Z)) [Endoplasmic Reticulum] => PA(14:0/15:1(11Z)) [Mitochondrial Outer Membrane]; transporter: ERMES COMPLEX (MMM1, MDM12, MDM10, MDM34)
6. Cytidine triphosphate + PA(14:0/15:1(11Z)) + Hydrogen Ion => CDP-DG(14:0/15:1(11Z)) + Pyrophosphate; catalysed by Phosphatidate cytidylyltransferase (CDS1, TAM41); EC 2.7.7.41
7. CDP-DG(14:0/15:1(11Z)) + Glycerol 3-phosphate => Cytidine monophosphate + PGP(16:0/16:0) + Hydrogen Ion; catalysed by CDP-diacylglycerol--glycerol-3-phosphate 3-phosphatidyltransferase (PGS1); EC 2.7.8.5
8. Water + PGP(16:0/16:0) => PG(16:0/16:0) + Phosphate; catalysed by Phosphatidylglycerophosphatase GEP4, mitochondrial (GEP4); EC 3.1.3.27
9. PG(16:0/16:0) + CDP-DG(15:1(11Z)/20:1(13Z)) => Cytidine monophosphate + Hydrogen Ion + CL(14:0/15:1(11Z)/15:1(11Z)/20:1(13Z)); catalysed by Cardiolipin synthase (CMP-forming) (CRD1); EC 2.7.8.41
10. CL(14:0/15:1(11Z)/15:1(11Z)/20:1(13Z)) => CL(14:0/15:1(11Z)/15:1(11Z)/20:1(13Z)) (the change is not specified)
11. CL(14:0/15:1(11Z)/15:1(11Z)/20:1(13Z)) => 1-MLCL(0:0/16:0/16:0/16:0); catalysed by lipase Cldp1 (CENPK1137D_3078)
12. 1-MLCL(0:0/16:0/16:0/16:0) => 2-MLCL(16:0/16:0/16:0/0:0)
13. 2-MLCL(16:0/16:0/16:0/0:0) => 2-MLCL(16:0/16:0/16:0/0:0) (the change is not specified)
14. 2-MLCL(16:0/16:0/16:0/0:0) => CL(14:0/15:1(11Z)/15:1(11Z)/20:1(13Z)); catalysed by transacylase Taz1p (CENPK1137D_1833)

## Proteins
Glycerol-3-phosphate O-acyltransferase 2 (GPT2, P36148); Glycerol-3-phosphate O-acyltransferase 1 (SCT1, P32784); acyl-CoA:lyso-phospholipid acyltransferase (ALE1, Q08548); Probable 1-acyl-sn-glycerol-3-phosphate acyltransferase (SLC1, P33333); Lipase 4 (TGL4, P36165); Lysophosphatidic acid:oleoyl-CoA acyltransferase 1 (LOA1, Q06508); Lipase 5 (TGL5, Q12043); CDP-diacylglycerol--glycerol-3-phosphate 3-phosphatidyltransferase (PGS1, P25578); Phosphatidate cytidylyltransferase, mitochondrial (TAM41, P53230); Phosphatidylglycerophosphatase GEP4, mitochondrial (GEP4, P38812); Protein UPS1, mitochondrial (UPS1, Q05776); Mitochondrial distribution and morphology protein 34 (MDM34, P53083); Phosphatidate cytidylyltransferase (CDS1, P38221); Mitochondrial distribution and morphology protein 35 (MDM35, O60200); Maintenance of mitochondrial morphology protein 1 (MMM1, P41800); Mitochondrial distribution and morphology protein 10 (MDM10, P18409); Mitochondrial distribution and morphology protein 12 (MDM12, Q92328); Cardiolipin synthase (CMP-forming) (CRD1, Q07560); lipase Cldp1 (CENPK1137D_3078, N1P9W4); transacylase Taz1p (CENPK1137D_1833, N1NWI7)

## Metabolites
(2E)-Hexadecenoyl-CoA; 1-MLCL(0:0/16:0/16:0/16:0); 1-palmitoylglycerol 3-phosphate; 2-MLCL(16:0/16:0/16:0/0:0); CDP-DG(14:0/15:1(11Z)); CDP-DG(15:1(11Z)/20:1(13Z)); CL(14:0/15:1(11Z)/15:1(11Z)/20:1(13Z)); Coenzyme A; Cytidine monophosphate; Cytidine triphosphate; Glycerol 3-phosphate; Glycerone phosphate; Hydrogen Ion; NADP; NADPH; PA(14:0/15:1(11Z)); PG(16:0/16:0); PGP(16:0/16:0); Palmityl-CoA; Phosphate; Pyrophosphate; Water